Path2Models BMID000000140640: Glycerolipid metabolism
Organism: Isosphaera pallida (strain ATCC 43644 / DSM 9630 / IS1B)
7 reactions and 14 genes.
The model assigns no subsystems; reactions are grouped by the KEGG pathway of their KEGG reaction, so a group may be only a fragment of its pathway. Arrows are two-way because the pipeline did not curate directions.

1. ATP:(R)-glycerate 3-phosphotransferase (MNXR2756_i), EC 2.7.1.31
   H(+) + 3-phospho-D-glycerate + ADP <=> D-glycerate + ATP  (intracellular)
   Genes: Isop_1441 or MetaCyc_GI5T_1458_MONOMER
   KEGG R01514

2. D-Glyceraldehyde:NAD+ oxidoreductase (MNXR2740_i), EC 1.2.1.3
   H2O + D-glyceraldehyde + NAD(+) <=> 2 H(+) + NADH(2-) + D-glycerate  (intracellular)
   Genes: Isop_1288 or Isop_3556
   KEGG R01752

3. acyl-CoA:1-acyl-sn-glycerol-3-phosphate 2-O-acyltransferase (MNXR7806_i), EC 2.3.1.51
   a 1,2-diacylglycerol-3-phosphate + CoA <=> 1-acyl-sn-glycerol 3-phosphate + acyl-CoA  (intracellular)
   Genes: Isop_0479 or Isop_0629 or MetaCyc_GI5T_637_MONOMER
   KEGG R02241

4. acyl-CoA:sn-glycerol-3-phosphate 1-O-acyltransferase (MNXR6027_i), EC 2.3.1.15
   CoA + 1-acyl-sn-glycerol 3-phosphate <=> acyl-CoA + sn-glycerol 3-phosphate(2-)  (intracellular)
   Genes: Isop_0449 or Isop_0823 or MetaCyc_GI5T_833_MONOMER
   KEGG R00851

5. ATP:glycerol 3-phosphotransferase (MNXR2771_i), EC 2.7.1.30
   H(+) + sn-glycerol 3-phosphate(2-) + ADP <=> ATP + alditol  (intracellular)
   Genes: Isop_2476 or MetaCyc_GI5T_2513_MONOMER
   KEGG R00847

6. sn-glycerol-3-phosphate phosphohydrolase (MNXR2452_i), EC 3.1.3.21
   H2O + sn-glycerol 3-phosphate(2-) <=> alditol + phosphate  (intracellular)
   Genes: Isop_2476
   KEGG R00841

7. ATP:1,2-diacylglycerol 3-phosphotransferase (MNXR1417_i), EC 2.7.1.107
   H(+) + a 1,2-diacylglycerol-3-phosphate + ADP <=> ATP + 1,2-diacyl-sn-glycerol  (intracellular)
   Genes: MetaCyc_GI5T_2073_MONOMER or MetaCyc_GI5T_2929_MONOMER
   KEGG R02240